Reactions with no subsystem in an organism or community that the file does not name (part 10 of 11)
Subsystem of pairedModel_1A01_Kbase.sbml_5D01_Kbase (ashi198/FBA_analysis), a genome-scale metabolic model of an organism or community that the file does not name. It holds 2263 reactions.

reaction | equation | compartment | EC | gene rule | PMID
5D01_Kbase.sbml_R_rxn09205_c0: Phosphatidylserine syntase n C12 0 | L Serine + CDP 1 2 didodecanoylglycerol => 2 H plus + CMP + phosphatidylserine didodecanoyl | cytosol_0 | - | - | -
5D01_Kbase.sbml_R_rxn09108_c0: Phosphatidylglycerol synthase n C12 0 | Glycerol 3 phosphate + CDP 1 2 didodecanoylglycerol <=> CMP + Phosphatidylglycerophosphate didodecanoyl | cytosol_0 | - | - | -
5D01_Kbase.sbml_R_rxn09101_c0: phosphatidylglycerol phosphate phosphatase periplasm n C14 0 | H2O + Phosphatidylglycerophosphate didodecanoyl => H plus + Phosphate + Phosphatidylglycerol didodecanoyl | cytosol_0 | - | - | -
5D01_Kbase.sbml_R_rxn10224_c0: anteisopentadecanoyl phosphatidate cytidylyltransferase | CTP + 1 2 dianteisopentadecanoyl sn glycerol 3 phosphate => PPi + H plus + CDP 1 2 dianteisopentadecanoylglycerol | cytosol_0 | - | - | -
5D01_Kbase.sbml_R_rxn10230_c0: anteisopentadecanoyl CDPdiacylglycerol serine O phosphatidyltransferase | L Serine + CDP 1 2 dianteisopentadecanoylglycerol => 2 H plus + CMP + Dianteisopentadecanoylphosphatidylserine | cytosol_0 | - | - | -
5D01_Kbase.sbml_R_rxn10263_c0: anteisopentadecanoyl CDPdiacylglycerol sn glycerol 3 phosphate 3 phosphatidyltransferase | Glycerol 3 phosphate + CDP 1 2 dianteisopentadecanoylglycerol <=> CMP + Dianteisopentadecanoylphosphatidylglycerophosphate | cytosol_0 | - | - | -
5D01_Kbase.sbml_R_rxn10269_c0: anteisopentadecanoyl Phosphatidylglycerophosphate phosphohydrolase | H2O + Dianteisopentadecanoylphosphatidylglycerophosphate => H plus + Phosphate + Dianteisopentadecanoylphosphatidylglycerol | cytosol_0 | - | - | -
5D01_Kbase.sbml_R_rxn10221_c0: anteisoheptadecanoyl phosphatidate cytidylyltransferase | CTP + 1 2 dianteisoheptadecanoyl sn glycerol 3 phosphate => PPi + H plus + CDP 1 2 dianteisoheptadecanoylglycerol | cytosol_0 | - | - | -
5D01_Kbase.sbml_R_rxn10227_c0: anteisoheptadecanoyl CDPdiacylglycerol serine O phosphatidyltransferase | L Serine + CDP 1 2 dianteisoheptadecanoylglycerol => 2 H plus + CMP + Dianteisoheptadecanoylphosphatidylserine | cytosol_0 | - | - | -
5D01_Kbase.sbml_R_rxn10260_c0: anteisoheptadecanoyl CDPdiacylglycerol sn glycerol 3 phosphate 3 phosphatidyltransferase | Glycerol 3 phosphate + CDP 1 2 dianteisoheptadecanoylglycerol <=> CMP + Dianteisoheptadecanoylphosphatidylglycerophosphate | cytosol_0 | - | - | -
5D01_Kbase.sbml_R_rxn10266_c0: anteisoheptadecanoyl Phosphatidylglycerophosphate phosphohydrolase | H2O + Dianteisoheptadecanoylphosphatidylglycerophosphate => H plus + Phosphate + Dianteisoheptadecanoylphosphatidylglycerol | cytosol_0 | - | - | -
5D01_Kbase.sbml_R_rxn03907_c0: CTP 2 C Methyl D erythritol 4 phosphate cytidylyltransferase | CTP + 2 C methyl D erythritol4 phosphate => PPi + 4 cytidine5 diphospho 2 C methyl D erythritol | cytosol_0 | - | - | -
5D01_Kbase.sbml_R_rxn03908_c0: ATP 4 Cytidine 5 diphospho 2 C methyl D erythritol 2 phosphotransferase | ATP + 4 cytidine5 diphospho 2 C methyl D erythritol => H plus + ADP + 2 phospho 4 cytidine5 diphospho 2 C methyl D erythritol | cytosol_0 | - | - | -
5D01_Kbase.sbml_R_rxn10223_c0: isopentadecanoyl phosphatidate cytidylyltransferase | CTP + 1 2 diisopentadecanoyl sn glycerol 3 phosphate => PPi + H plus + CDP 1 2 diisopentadecanoylglycerol | cytosol_0 | - | - | -
5D01_Kbase.sbml_R_rxn10262_c0: isopentadecanoyl CDPdiacylglycerol sn glycerol 3 phosphate 3 phosphatidyltransferase | Glycerol 3 phosphate + CDP 1 2 diisopentadecanoylglycerol <=> CMP + Diisopentadecanoylphosphatidylglycerophosphate | cytosol_0 | - | - | -
5D01_Kbase.sbml_R_rxn10268_c0: isopentadecanoyl Phosphatidylglycerophosphate phosphohydrolase | H2O + Diisopentadecanoylphosphatidylglycerophosphate => H plus + Phosphate + Diisopentadecanoylphosphatidylglycerol | cytosol_0 | - | - | -
5D01_Kbase.sbml_R_rxn10229_c0: isopentadecanoyl CDPdiacylglycerol serine O phosphatidyltransferase | L Serine + CDP 1 2 diisopentadecanoylglycerol => 2 H plus + CMP + Diisopentadecanoylphosphatidylserine | cytosol_0 | - | - | -
5D01_Kbase.sbml_R_rxn10220_c0: isoheptadecanoyl phosphatidate cytidylyltransferase | CTP + 1 2 diisoheptadecanoyl sn glycerol 3 phosphate => PPi + H plus + CDP 1 2 diisoheptadecanoylglycerol | cytosol_0 | - | - | -
5D01_Kbase.sbml_R_rxn10226_c0: isoheptadecanoyl CDPdiacylglycerol serine O phosphatidyltransferase | L Serine + CDP 1 2 diisoheptadecanoylglycerol => 2 H plus + CMP + Diisoheptadecanoylphosphatidylserine | cytosol_0 | - | - | -
5D01_Kbase.sbml_R_rxn10259_c0: isoheptadecanoyl CDPdiacylglycerol sn glycerol 3 phosphate 3 phosphatidyltransferase | Glycerol 3 phosphate + CDP 1 2 diisoheptadecanoylglycerol <=> CMP + Diisoheptadecanoylphosphatidylglycerophosphate | cytosol_0 | - | - | -
5D01_Kbase.sbml_R_rxn10265_c0: isoheptadecanoyl Phosphatidylglycerophosphate phosphohydrolase | H2O + Diisoheptadecanoylphosphatidylglycerophosphate => H plus + Phosphate + Diisoheptadecanoylphosphatidylglycerol | cytosol_0 | - | - | -
5D01_Kbase.sbml_R_rxn00367_c0: CTP diphosphohydrolase diphosphate forming | H2O + CTP => PPi + 2 H plus + CMP | cytosol_0 | - | - | -
5D01_Kbase.sbml_R_rxn05235_c0: 2 Deoxyuridine 5 triphosphate oxydized thioredoxin 2 oxidoreductase | CTP + trdrd => H2O + dCTP + trdox | cytosol_0 | - | - | -
5D01_Kbase.sbml_R_rxn07438_c0: peptide methionine thioredoxin disulfide S oxidoreductase | H2O + trdox + Peptide L methionine <=> trdrd + Peptide L methionine R S oxide | cytosol_0 | - | - | -
5D01_Kbase.sbml_R_rxn05233_c0: 2 Deoxyguanosine 5 diphosphate oxidized thioredoxin 2 oxidoreductase | trdrd + GDP => H2O + trdox + dGDP | cytosol_0 | - | - | -
5D01_Kbase.sbml_R_rxn09296_c0: hydrogen peroxide reductase thioredoxin | H2O2 + trdrd => 2 H2O + trdox | cytosol_0 | - | - | -
5D01_Kbase.sbml_R_rxn05231_c0: 2 Deoxyadenosine 5 diphosphate oxidized thioredoxin 2 oxidoreductase | ADP + trdrd => H2O + trdox + dADP | cytosol_0 | - | - | -
5D01_Kbase.sbml_R_rxn00839_c0: ATP dADP phosphotransferase | ATP + dADP <=> ADP + dATP | cytosol_0 | - | - | -
5D01_Kbase.sbml_R_rxn00189_c0: L Glutamine amidohydrolase | H2O + L Glutamine => L Glutamate + NH3 | cytosol_0 | - | - | -
5D01_Kbase.sbml_R_rxn00414_c0: hydrogen carbonate L glutamine amido ligase ADP forming carbamate phosphorylating | 2 ATP + H2O + H2CO3 + L Glutamine => 2 H plus + 2 ADP + Phosphate + L Glutamate + Carbamoylphosphate | cytosol_0 | - | - | -
5D01_Kbase.sbml_R_rxn01018_c0: carbamoyl phosphate L aspartate carbamoyltransferase | L Aspartate + Carbamoylphosphate => H plus + Phosphate + N Carbamoyl L aspartate | cytosol_0 | - | - | -
5D01_Kbase.sbml_R_rxn01019_c0: Carbamoyl phosphate L ornithine carbamoyltransferase | Ornithine + Carbamoylphosphate => H plus + Phosphate + Citrulline | cytosol_0 | - | - | -
5D01_Kbase.sbml_R_rxn01434_c0: L Citrulline L aspartate ligase AMP forming | ATP + L Aspartate + Citrulline => PPi + 2 H plus + AMP + L Argininosuccinate | cytosol_0 | - | - | -
5D01_Kbase.sbml_R_rxn03084_c0: 5 Phosphoribosylformylglycinamide L glutamine amido ligase ADP forming | ATP + H2O + L Glutamine + N Formyl GAR => H plus + ADP + Phosphate + L Glutamate + 5 Phosphoribosylformylglycinamidine | cytosol_0 | - | - | -
5D01_Kbase.sbml_R_rxn02937_c0: 2 Formamido N1 5 phosphoribosylacetamidine cyclo ligase ADP forming | ATP + 5 Phosphoribosylformylglycinamidine => H plus + ADP + Phosphate + AIR | cytosol_0 | - | - | -
5D01_Kbase.sbml_R_rxn05114_c0: 5 amino 1 5 phospho D ribosylimidazole carbon dioxide ligase ADP forming | ATP + H2CO3 + AIR => H plus + ADP + Phosphate + 5 phosphoribosyl 5 carboxyaminoimidazole | cytosol_0 | - | - | -
5D01_Kbase.sbml_R_rxn05115_c0: 5 carboxyamino 1 5 phospho D ribosylimidazole carboxymutase | 5 phosphoribosyl 5 carboxyaminoimidazole <=> 5 Phosphoribosyl 4 carboxy 5 aminoimidazole | cytosol_0 | - | - | -
5D01_Kbase.sbml_R_rxn03147_c0: 1 5 Phosphoribosyl 5 amino 4 carboxyimidazole L aspartate ligase ADP forming | ATP + L Aspartate + 5 Phosphoribosyl 4 carboxy 5 aminoimidazole => H plus + ADP + Phosphate + SAICAR | cytosol_0 | - | - | -
5D01_Kbase.sbml_R_rxn00262_c0: L Aspartic acid oxygen oxidoreductase deaminating | H2O + L Aspartate + O2 => Oxaloacetate + NH3 + H2O2 | cytosol_0 | - | - | -
5D01_Kbase.sbml_R_rxn00337_c0: ATP L aspartate 4 phosphotransferase | ATP + L Aspartate <=> ADP + 4 Phospho L aspartate | cytosol_0 | - | - | -
5D01_Kbase.sbml_R_rxn00838_c0: IMP L aspartate ligase GDP forming | IMP + L Aspartate + GTP => 2 H plus + Phosphate + Adenylosuccinate + GDP | cytosol_0 | - | - | -
5D01_Kbase.sbml_R_rxn00338_c0: L aspartate oxygen oxidoreductase | L Aspartate + O2 => H plus + H2O2 + Iminoaspartate | cytosol_0 | - | - | -
5D01_Kbase.sbml_R_rxn45996_c0: rxn45996 | H2O + 8S 3 8 cyclo 7 8 dihydroguanosine 5 triphosphate <=> PPi + Precursor Z | cytosol_0 | - | - | -
5D01_Kbase.sbml_R_rxn24830_c0: thiocarboxylated molybdopterin synthase cyclic pyranopterin monophosphate sulfurtransferase | Molybdopterin + 2 MPT Synthases => H2O + Precursor Z + 2 Thiocarboxylated MPT synthases | cytosol_0 | - | - | -
5D01_Kbase.sbml_R_rxn03923_c0: acetyl phosphate sulfite S acetyltransferase acyl phosphate hydrolysing 2 oxoethyl forming | Phosphate + Sulfoacetaldehyde <=> Sulfite + Acetylphosphate | cytosol_0 | - | - | -
5D01_Kbase.sbml_R_rxn08669_c0: Glycerophosphodiester phosphodiesterase | H2O + Glycerophosphoglycerol => H plus + Glycerol 3 phosphate + Glycerol | cytosol_0 | - | - | -
5D01_Kbase.sbml_R_rxn08556_c0: sn glycerol 3 phosphate ubiquinone 8 oxidoreductase | Ubiquinone 8 + Glycerol 3 phosphate => Ubiquinol 8 + Glycerone phosphate | cytosol_0 | - | - | -
5D01_Kbase.sbml_R_rxn09111_c0: Phosphatidylglycerol synthase n C16 0 | Glycerol 3 phosphate + CDP 1 2 dihexadecanoylglycerol <=> CMP + Phosphatidylglycerophosphate dihexadecanoyl | cytosol_0 | - | - | -
5D01_Kbase.sbml_R_rxn09104_c0: phosphatidylglycerol phosphate phosphatase periplasm n C16 0 | H2O + Phosphatidylglycerophosphate dihexadecanoyl => H plus + Phosphate + Phosphatidylglycerol dihexadecanoyl | cytosol_0 | - | - | -
5D01_Kbase.sbml_R_rxn09114_c0: Phosphatidylglycerol synthase n C18 1 | Glycerol 3 phosphate + CDP 1 2 dioctadec 11 enoylglycerol <=> CMP + Phosphatidylglycerophosphate dioctadec 11 enoyl | cytosol_0 | - | - | -
5D01_Kbase.sbml_R_rxn09107_c0: phosphatidylglycerol phosphate phosphatase periplasm n C18 1 | H2O + Phosphatidylglycerophosphate dioctadec 11 enoyl => H plus + Phosphate + Phosphatidylglycerol dioctadec 11 enoyl | cytosol_0 | - | - | -
5D01_Kbase.sbml_R_rxn08546_c0: glycerol 3 phosphate acyltransferase C12 0 | Glycerol 3 phosphate + Dodecanoyl ACP => ACP + 1 dodecanoyl sn glycerol 3 phosphate | cytosol_0 | - | - | -
5D01_Kbase.sbml_R_rxn09113_c0: Phosphatidylglycerol synthase n C18 0 | Glycerol 3 phosphate + CDP 1 2 dioctadecanoylglycerol <=> CMP + Phosphatidylglycerophosphate dioctadecanoyl | cytosol_0 | - | - | -
5D01_Kbase.sbml_R_rxn09106_c0: phosphatidylglycerol phosphate phosphatase periplasm n C18 0 | H2O + Phosphatidylglycerophosphate dioctadecanoyl => H plus + Phosphate + Phosphatidylglycerol dioctadecanoyl | cytosol_0 | - | - | -
5D01_Kbase.sbml_R_rxn10336_c0: stearoyl cardiolipin synthase | 2 Phosphatidylglycerol dioctadecanoyl => Glycerol + Stearoylcardiolipin B subtilis | cytosol_0 | - | - | -
5D01_Kbase.sbml_R_rxn00615_c0: ATP glycerol 3 phosphotransferase | ATP + Glycerol => H plus + ADP + Glycerol 3 phosphate | cytosol_0 | - | - | -
5D01_Kbase.sbml_R_rxn09109_c0: Phosphatidylglycerol synthase n C14 0 | Glycerol 3 phosphate + CDP 1 2 ditetradecanoylglycerol <=> CMP + Phosphatidylglycerophosphate ditetradecanoyl | cytosol_0 | - | - | -
5D01_Kbase.sbml_R_rxn09102_c0: phosphatidylglycerol phosphate phosphatase periplasm n C14 0 | H2O + Phosphatidylglycerophosphate ditetradecanoyl => H plus + Phosphate + Phosphatidylglycerol ditetradecanoyl | cytosol_0 | - | - | -
5D01_Kbase.sbml_R_rxn09112_c0: Phosphatidylglycerol synthase n C16 1 | Glycerol 3 phosphate + CDP 1 2 dihexadec 9 enoylglycerol <=> CMP + Phosphatidylglycerophosphate dihexadec 9 enoyl | cytosol_0 | - | - | -
5D01_Kbase.sbml_R_rxn09105_c0: phosphatidylglycerol phosphate phosphatase periplasm n C16 1 | H2O + Phosphatidylglycerophosphate dihexadec 9 enoyl => H plus + Phosphate + Phosphatidylglycerol dihexadec 9 enoyl | cytosol_0 | - | - | -
5D01_Kbase.sbml_R_rxn09450_c0: fatty acid CoA ligase hexadecenoate peroxisomal | ATP + CoA + hexadecenoate => PPi + AMP + Hexadecenoyl CoA | cytosol_0 | - | - | -
5D01_Kbase.sbml_R_rxn02789_c0: 2 Isopropylmalate hydro lyase | 2 Isopropylmalate <=> H2O + 2 Isopropylmaleate | cytosol_0 | - | - | -
5D01_Kbase.sbml_R_rxn02811_c0: 3 Isopropylmalate hydro lyase | 3 Isopropylmalate <=> H2O + 2 Isopropylmaleate | cytosol_0 | - | - | -
5D01_Kbase.sbml_R_rxn00912_c0: 5 10 Methylenetetrahydrofolate 3 methyl 2 oxobutanoate hydroxymethyltransferase | H2O + 3 Methyl 2 oxobutanoate + 5 10 Methylenetetrahydrofolate <=> Tetrahydrofolate + 2 Dehydropantoate | cytosol_0 | - | - | -
5D01_Kbase.sbml_R_rxn03137_c0: 10 Formyltetrahydrofolate 5 phosphoribosyl 5 amino 4 imidazolecarboxamide formyltransferase | 10 Formyltetrahydrofolate + AICAR <=> Tetrahydrofolate + FAICAR | cytosol_0 | - | - | -
5D01_Kbase.sbml_R_rxn00832_c0: IMP 1 2 hydrolase decyclizing | IMP + H2O <=> FAICAR | cytosol_0 | - | - | -
5D01_Kbase.sbml_R_rxn07455_c0: decenoyl acyl carrier protein delta2 trans delta3 cis isomerase | 2E Decenoyl acp <=> cis 3 Decenoyl acyl carrier protein | cytosol_0 | - | - | -
5D01_Kbase.sbml_R_rxn01675_c0: dTTP alpha D glucose 1 phosphate thymidylyltransferase | TTP + Glucose 1 phosphate => PPi + dTDPglucose | cytosol_0 | - | - | -
5D01_Kbase.sbml_R_rxn01997_c0: dTDPglucose 4 6 hydro lyase | dTDPglucose => H2O + dTDP 4 oxo 6 deoxy D glucose | cytosol_0 | - | - | -
5D01_Kbase.sbml_R_rxn02000_c0: dTDP 4 dehydro 6 deoxy D glucose 3 5 epimerase | dTDP 4 oxo 6 deoxy D glucose <=> dTDP 4 oxo L rhamnose | cytosol_0 | - | - | -
5D01_Kbase.sbml_R_rxn09014_c0: RXN0 5107c | H2O + TTP => PPi + 2 H plus + dTMP | cytosol_0 | - | - | -
5D01_Kbase.sbml_R_rxn01145_c0: Thymidylate 5 phosphohydrolase | H2O + dTMP => Phosphate + Thymidine | cytosol_0 | - | - | -
5D01_Kbase.sbml_R_rxn01143_c0: ATP thymidine 5 phosphotransferase | ATP + Thymidine => H plus + ADP + dTMP | cytosol_0 | - | - | -
5D01_Kbase.sbml_R_rxn09448_c0: fatty acid CoA ligase octadecenoate | ATP + CoA + octadecenoate => PPi + AMP + Octadecenoyl CoA | cytosol_0 | - | - | -
5D01_Kbase.sbml_R_rxn00474_c0: L serine hydro lyase adding indole L tryptophan forming | L Serine + indol => H2O + L Tryptophan | cytosol_0 | - | - | -
5D01_Kbase.sbml_R_rxn01964_c0: L serine hydro lyase adding 1 C indol 3 ylglycerol 3 phosphate L tryptophan and glyceraldehyde 3 phosphate forming | L Serine + Indoleglycerol phosphate => H2O + Glyceraldehyde3 phosphate + L Tryptophan | cytosol_0 | - | - | -
5D01_Kbase.sbml_R_rxn01867_c0: p cumic alcohol NAD plus oxidoreductase | H2O + NAD + Betaine aldehyde => 2 H plus + NADH + BET | cytosol_0 | - | - | -
5D01_Kbase.sbml_R_rxn01868_c0: p Cumic alcohol NADP plus oxidoreductase | H2O + NADP + Betaine aldehyde => 2 H plus + NADPH + BET | cytosol_0 | - | - | -
5D01_Kbase.sbml_R_rxn01138_c0: Adenosine phosphate alpha D ribosyltransferase | Phosphate + Adenosine <=> Ribose 1 phosphate + Adenine | cytosol_0 | - | - | -
5D01_Kbase.sbml_R_rxn01649_c0: Xanthosine orthophosphate ribosyltransferase | Phosphate + Xanthosine <=> Ribose 1 phosphate + XAN | cytosol_0 | - | - | -
5D01_Kbase.sbml_R_rxn01544_c0: XMP pyrophosphate phosphoribosyltransferase | PRPP + XAN => PPi + H plus + XMP | cytosol_0 | - | - | -
5D01_Kbase.sbml_R_rxn01961_c0: Xanthosine 5 phosphate phosphohydrolase | H2O + XMP => Phosphate + Xanthosine | cytosol_0 | - | - | -
5D01_Kbase.sbml_R_rxn01799_c0: deoxyuridine orthophosphate 2 deoxy D ribosyltransferase | Phosphate + Deoxyuridine <=> Uracil + deoxyribose 1 phosphate | cytosol_0 | - | - | -
5D01_Kbase.sbml_R_rxn00711_c0: UMP diphosphate phospho alpha D ribosyltransferase | PRPP + Uracil => PPi + H plus + UMP | cytosol_0 | - | - | -
5D01_Kbase.sbml_R_rxn08890_c0: murein D D carboxypeptidase murein5px4p periplasm | H2O + two disacharide linked murein units pentapeptide crosslinked tetrapeptide A2pm D ala middle of chain <=> two disacharide linked murein units tetrapeptide corsslinked tetrapeptide A2pm D ala middle of chain + D Alanine | cytosol_0 | - | - | -
5D01_Kbase.sbml_R_rxn08895_c0: murein D D endopeptidase murein4px4p periplasm | H2O + two disacharide linked murein units tetrapeptide corsslinked tetrapeptide A2pm D ala middle of chain <=> two linked disacharide tetrapeptide murein units uncrosslinked middle of chain | cytosol_0 | - | - | -
5D01_Kbase.sbml_R_rxn12642_c0: RXN0 6978c | H2O + Ala His <=> L Alanine + L Histidine | cytosol_0 | - | - | -
5D01_Kbase.sbml_R_rxn00867_c0: L histidine ammonia lyase urocanate forming | L Histidine => NH3 + Urocanate | cytosol_0 | - | - | -
5D01_Kbase.sbml_R_rxn09449_c0: acyl coenzyme A ligase | ATP + CoA + ocdca => PPi + H plus + AMP + strcoa | cytosol_0 | - | - | -
5D01_Kbase.sbml_R_rxn00165_c0: L serine ammonia lyase | L Serine => Pyruvate + NH3 | cytosol_0 | - | - | -
5D01_Kbase.sbml_R_rxn09206_c0: Phosphatidylserine syntase n C14 0 | L Serine + CDP 1 2 ditetradecanoylglycerol => 2 H plus + CMP + phosphatidylserine ditetradecanoyl | cytosol_0 | - | - | -
5D01_Kbase.sbml_R_rxn09209_c0: Phosphatidylserine syntase n C16 1 | L Serine + CDP 1 2 dihexadec 9 enoylglycerol => 2 H plus + CMP + phosphatidylserine dihexadec 9 enoyl | cytosol_0 | - | - | -
5D01_Kbase.sbml_R_rxn09210_c0: Phosphatidylserine syntase n C18 0 | L Serine + CDP 1 2 dioctadecanoylglycerol => 2 H plus + CMP + phosphatidylserine dioctadecanoyl | cytosol_0 | - | - | -
5D01_Kbase.sbml_R_rxn09211_c0: Phosphatidylserine syntase n C18 1 | L Serine + CDP 1 2 dioctadec 11 enoylglycerol => 2 H plus + CMP + phosphatidylserine dioctadec 11 enoyl | cytosol_0 | - | - | -
5D01_Kbase.sbml_R_rxn09208_c0: Phosphatidylserine syntase n C16 0 | L Serine + CDP 1 2 dihexadecanoylglycerol => 2 H plus + CMP + phosphatidylserine dihexadecanoyl | cytosol_0 | - | - | -
5D01_Kbase.sbml_R_rxn01466_c0: Geranyl diphosphate isopentenyl diphosphate geranyltrans transferase | Isopentenyldiphosphate + Geranyldiphosphate => PPi + H plus + Farnesyldiphosphate | cytosol_0 | - | - | -
5D01_Kbase.sbml_R_rxn16108_c0: 2E 6E farnesyl diphosphate isopentenyl diphosphate farnesyltranstransferase adding 4 isopentenyl units | Farnesyldiphosphate + 4 Isopentenyldiphosphate => 4 PPi + 4 H plus + all trans Heptaprenyl diphosphate | cytosol_0 | - | - | -
5D01_Kbase.sbml_R_rxn12008_c0: R05611 | Isopentenyldiphosphate + all trans Heptaprenyl diphosphate => PPi + H plus + Farnesylfarnesylgeraniol | cytosol_0 | - | - | -
5D01_Kbase.sbml_R_rxn03893_c0: all trans octaprenyl diphosphate 4 hydroxybenzoate 3 octaprenyltransferase | 4 Hydroxybenzoate + Farnesylfarnesylgeraniol => PPi + H plus + 3 Octaprenyl 4 hydroxybenzoate | cytosol_0 | - | - | -
5D01_Kbase.sbml_R_rxn04308_c0: 2E 6E farnesyl diphosphate isopentenyl diphosphate cistransferase adding 8 isopentenyl units | 7 Isopentenyldiphosphate + trans trans cis Geranylgeranyl diphosphate => 7 PPi + 7 H plus + Bactoprenyl diphosphate | cytosol_0 | - | - | -
5D01_Kbase.sbml_R_rxn10199_c0: Peptidoglycan subunit synthesis | Undecaprenyl diphospho N acetylmuramoyl N acetylglucosamine L ala D glu meso 2 6 diaminopimeloyl D ala D ala + Peptidoglycan polymer n 1 subunits <=> Bactoprenyl diphosphate + Peptidoglycan polymer n subunits | cytosol_0 | - | - | -
5D01_Kbase.sbml_R_rxn03901_c0: undecaprenyl diphosphate phosphohydrolase | H2O + Bactoprenyl diphosphate => 2 H plus + Phosphate + Undecaprenylphosphate | cytosol_0 | - | - | -
5D01_Kbase.sbml_R_rxn03491_c0: S Adenosyl L methionine 1 precorrin 6Y C5 15 methyltransferase C 12 decarboxylating | 2 S Adenosyl L methionine + Precorrin 6B => 2 H plus + CO2 + 2 S Adenosyl homocysteine + Precorrin 8 | cytosol_0 | - | - | -
5D01_Kbase.sbml_R_rxn03397_c0 | S Adenosyl L methionine + 2 Octaprenyl 6 methoxy 1 4 benzoquinone => H plus + S Adenosyl homocysteine + 2 Octaprenyl 3 methyl 6 methoxy 1 4 benzoquinone | cytosol_0 | - | - | -
5D01_Kbase.sbml_R_rxn00433_c0: sarcosine oxygen oxidoreductase demethylating | H2O + O2 + Sarcosine => Glycine + H2O2 + Formaldehyde | cytosol_0 | - | - | -
5D01_Kbase.sbml_R_rxn04464_c0: 5 10 methylenetetrahydrofolate NADPH dUMP C methyltransferase | FADH2 + 5 10 Methylenetetrahydrofolate + dUMP => H plus + FAD + Tetrahydrofolate + dTMP | cytosol_0 | - | - | -
5D01_Kbase.sbml_R_rxn00463_c0: Uridine triphosphate pyrophosphohydrolase | H2O + UTP => PPi + 2 H plus + UMP | cytosol_0 | - | - | -
5D01_Kbase.sbml_R_rxn00410_c0: UTP ammonia ligase ADP forming | ATP + NH3 + UTP => 2 H plus + ADP + Phosphate + CTP | cytosol_0 | - | - | -
5D01_Kbase.sbml_R_rxn00117_c0: ATP UDP phosphotransferase | ATP + UDP <=> ADP + UTP | cytosol_0 | - | - | -
5D01_Kbase.sbml_R_rxn03130_c0: UDP 2 3 bis3R 3 hydroxymyristoyl alpha D glucosamine 2 3 bis3R 3 hydroxymyristoyl beta D glucosaminyl 1 phosphate phosphohydrolase | H2O + UDP 2 3 bis3 hydroxytetradecanoylglucosamine => 2 H plus + UMP + Lipid X | cytosol_0 | - | - | -
5D01_Kbase.sbml_R_rxn00737_c0: L threonine ammonia lyase 2 oxobutanoate forming | L Threonine => NH3 + 2 Oxobutyrate | cytosol_0 | - | - | -
5D01_Kbase.sbml_R_rxn00735_c0: 2R 3S 3 methylmalate NAD plus oxidoreductase | NADH + CO2 + 2 Oxobutyrate <=> NAD + D erythro 3 Methylmalate | cytosol_0 | - | - | -
5D01_Kbase.sbml_R_rxn03841_c0: 4 amino 4 deoxychorismate pyruvate lyase | ADC => ABEE + H plus + Pyruvate | cytosol_0 | - | - | -
5D01_Kbase.sbml_R_rxn02201_c0: 2 amino 4 hydroxy 6 hydroxymethyl 7 8 dihydropteridine diphosphate 4 aminobenzoate 2 amino 4 hydroxydihydropteridine 6 methenyltransferase | ABEE + 2 Amino 4 hydroxy 6 hydroxymethyl 7 8 dihydropteridinediphosphate => PPi + H plus + Dihydropteroate | cytosol_0 | - | - | -
5D01_Kbase.sbml_R_rxn02200_c0: 2 amino 4 hydroxy 6 hydroxymethyl 7 8 dihydropteridine 4 aminobenzoate 2 amino 4 hydroxydihydropteridine 6 methenyltransferase | ABEE + 6 hydroxymethyl dihydropterin <=> Dihydropteroate + H2O | cytosol_0 | - | - | -
5D01_Kbase.sbml_R_rxn01827_c0: 4 Hydroxyphenylpyruvate oxygen oxidoreductase hydroxylating decarboxylating | O2 + p hydroxyphenylpyruvate => CO2 + Homogentisate | cytosol_0 | - | - | -
5D01_Kbase.sbml_R_rxn01825_c0: Homogentisate oxygen 1 2 oxidoreductase decyclizing | O2 + Homogentisate => H plus + 4 Maleylacetoacetate | cytosol_0 | - | - | -
5D01_Kbase.sbml_R_rxn00509_c0: Succinate semialdehyde NADP plus oxidoreductase | H2O + NADP + 4 Oxobutanoate => 2 H plus + NADPH + Succinate | cytosol_0 | - | - | -
5D01_Kbase.sbml_R_rxn01485_c0: D Glucosamine 1 phosphate 1 6 phosphomutase | D Glucosamine1 phosphate <=> D Glucosamine phosphate | cytosol_0 | - | - | -
5D01_Kbase.sbml_R_rxn05345_c0: dodecanoyl acyl carrier protein malonyl acyl carrier protein C acyltransferase decarboxylating | Malonyl acyl carrierprotein + Dodecanoyl ACP => CO2 + ACP + 3 oxotetradecanoyl acp | cytosol_0 | - | - | -
5D01_Kbase.sbml_R_rxn05342_c0: 3R 3 Hydroxytetradecanoyl acyl carrier protein NADP plus oxidoreductase | NADP + HMA <=> NADPH + 3 oxotetradecanoyl acp | cytosol_0 | - | - | -
5D01_Kbase.sbml_R_rxn00691_c0: 10 Formyltetrahydrofolate amidohydrolase | H2O + 10 Formyltetrahydrofolate => H plus + Formate + Tetrahydrofolate | cytosol_0 | - | - | -
5D01_Kbase.sbml_R_rxn01226_c0: Guanosine ribohydrolase | H2O + Guanosine <=> D Ribose + Guanine | cytosol_0 | - | - | -
5D01_Kbase.sbml_R_rxn06865_c0: R05146 | Dodecanoyl ACP + kdo2 lipid iva => ACP + Lauroyl KDO2 lipid IVA | cytosol_0 | - | - | -
5D01_Kbase.sbml_R_rxn00789_c0: 1 5 phospho D ribosyl ATP diphosphate phospho alpha D ribosyl transferase | ATP + PRPP => PPi + H plus + Phosphoribosyl ATP | cytosol_0 | - | - | -
5D01_Kbase.sbml_R_rxn02834_c0: Phosphoribosyl ATP pyrophosphohydrolase | H2O + Phosphoribosyl ATP => PPi + 2 H plus + Phosphoribosyl AMP | cytosol_0 | - | - | -
5D01_Kbase.sbml_R_rxn02835_c0: 1 5 phospho D ribosyl AMP 1 6 hydrolase | H2O + Phosphoribosyl AMP <=> phosphoribosylformiminoaicar phosphate | cytosol_0 | - | - | -
5D01_Kbase.sbml_R_rxn00791_c0: N 5 Phospho D ribosylanthranilate pyrophosphate phosphoribosyl transferase | PRPP + Anthranilate => PPi + H plus + N 5 phosphoribosyl anthranilate | cytosol_0 | - | - | -
5D01_Kbase.sbml_R_rxn02508_c0: N 5 Phospho beta D ribosylanthranilate ketol isomerase | N 5 phosphoribosyl anthranilate <=> 1 2 carboxyphenylamino 1 deoxyribulose 5 phosphate | cytosol_0 | - | - | -
5D01_Kbase.sbml_R_rxn08981_c0: nicotinic acid mononucleotide pyrophosphorylase | ATP + PRPP + H2O + Niacin => PPi + H plus + ADP + Phosphate + Nicotinate ribonucleotide | cytosol_0 | - | - | -
5D01_Kbase.sbml_R_rxn01669_c0: Nicotinamide D ribonucleotide amidohydrolase | H2O + Nicotinamide ribonucleotide <=> NH3 + Nicotinate ribonucleotide | cytosol_0 | - | - | -
5D01_Kbase.sbml_R_rxn02155_c0: ATP nicotinamide nucleotide adenylyltransferase | ATP + Nicotinate ribonucleotide <=> PPi + Deamido NAD | cytosol_0 | - | - | -
5D01_Kbase.sbml_R_rxn00138_c0: deamido NAD plus ammonia ligase AMP forming | ATP + NH3 + Deamido NAD => PPi + 2 H plus + AMP + NAD | cytosol_0 | - | - | -
5D01_Kbase.sbml_R_rxn01265_c0: Nicotinate D ribonucleotide diphosphate phosphoribosyltransferase | PPi + Nicotinate ribonucleotide <=> PRPP + Niacin | cytosol_0 | - | - | -
5D01_Kbase.sbml_R_rxn01256_c0: Chorismate pyruvatemutase | Chorismate => Prephenate | cytosol_0 | - | - | -
5D01_Kbase.sbml_R_rxn01268_c0: Prephenate NAD plus oxidoreductasedecarboxylating | NAD + Prephenate => NADH + CO2 + p hydroxyphenylpyruvate | cytosol_0 | - | - | -
5D01_Kbase.sbml_R_rxn01269_c0: Prephenate NADP plus oxidoreductasedecarboxylating | NADP + Prephenate => CO2 + NADPH + p hydroxyphenylpyruvate | cytosol_0 | - | - | -
5D01_Kbase.sbml_R_rxn00726_c0: chorismate pyruvate lyase amino accepting anthranilate forming | NH3 + Chorismate => H plus + H2O + Pyruvate + Anthranilate | cytosol_0 | - | - | -
5D01_Kbase.sbml_R_rxn00966_c0: chorismate pyruvate lyase 4 hydroxybenzoate forming | Chorismate => Pyruvate + 4 Hydroxybenzoate | cytosol_0 | - | - | -
5D01_Kbase.sbml_R_rxn05034_c0: solanesyl diphosphate 4 hydroxybenzoate nonaprenyltransferase | 4 Hydroxybenzoate + Solanesyl diphosphate => PPi + H plus + Nonaprenyl 4 hydroxybenzoate | cytosol_0 | - | - | -
5D01_Kbase.sbml_R_rxn01258_c0: chorismate hydroxymutase | Chorismate => Isochorismate | cytosol_0 | - | - | -
5D01_Kbase.sbml_R_rxn02177_c0: Isochorismate pyruvate hydrolase | H2O + Isochorismate => Pyruvate + 2 3 Dihydroxy 2 3 dihydrobenzoate | cytosol_0 | - | - | -
5D01_Kbase.sbml_R_rxn01791_c0: Pantoate beta alanine ligase AMP forming | ATP + beta Alanine + Pantoate => PPi + 2 H plus + AMP + PAN | cytosol_0 | - | - | -
5D01_Kbase.sbml_R_rxn12510_c0: ATP pantothenate 4 phosphotransferase | ATP + PAN => H plus + ADP + 4 phosphopantothenate | cytosol_0 | - | - | -
5D01_Kbase.sbml_R_rxn00183_c0: L Glutamate 5 semialdehyde NAD plus oxidoreductase | H2O + NAD + L Glutamate5 semialdehyde => 2 H plus + L Glutamate + NADH | cytosol_0 | - | - | -
5D01_Kbase.sbml_R_rxn06445_c0: L proline tRNAPro ligase AMP forming | ATP + L Proline + tRNAPro => PPi + 2 H plus + AMP + L Prolyl tRNAPro | cytosol_0 | - | - | -
5D01_Kbase.sbml_R_rxn13741_c0: proline oxidase | Ubiquinone 8 + L Proline => H plus + Ubiquinol 8 + 1 Pyrroline 5 carboxylate | cytosol_0 | - | - | -
5D01_Kbase.sbml_R_rxn01917_c0: ATP N acetyl L glutamate 5 phosphotransferase | ATP + N Acetyl L glutamate <=> ADP + n acetylglutamyl phosphate | cytosol_0 | - | - | -
5D01_Kbase.sbml_R_rxn01304_c0: Succinyl CoA L homoserine O succinyltransferase | Succinyl CoA + L Homoserine => CoA + O Succinyl L homoserine | cytosol_0 | - | - | -
5D01_Kbase.sbml_R_rxn03031_c0: Succinyl CoA 2 3 4 5 tetrahydropyridine 2 6 dicarboxylate N succinyltransferase | H2O + Succinyl CoA + tetrahydrodipicolinate => CoA + N Succinyl L 2 amino 6 oxopimelate | cytosol_0 | - | - | -
5D01_Kbase.sbml_R_rxn01117_c0: D arabinose 5 phosphate aldose ketose isomerase | D Arabinose5 phosphate <=> D Ribulose5 phosphate | cytosol_0 | - | - | -
5D01_Kbase.sbml_R_rxn00558_c0: D glucose 6 phosphate aldose ketose isomerase | D glucose 6 phosphate <=> D fructose 6 phosphate | cytosol_0 | - | - | -
5D01_Kbase.sbml_R_rxn00559_c0: D mannose 6 phosphate aldose ketose isomerase | D mannose 6 phosphate <=> D fructose 6 phosphate | cytosol_0 | - | - | -
5D01_Kbase.sbml_R_rxn01871_c0: acetyl CoA enzyme N6 dihydrolipoyllysine S acetyltransferase | CoA + S Acetyldihydrolipoamide => Acetyl CoA + Dihydrolipoamide | cytosol_0 | - | - | -
5D01_Kbase.sbml_R_rxn02345_c0: S 3 Hydroxybutanoyl CoA 3 epimerase | S 3 Hydroxybutyryl CoA <=> R 3 Hydroxybutanoyl CoA | cytosol_0 | - | - | -
5D01_Kbase.sbml_R_rxn01123_c0: ATP 2 dehydro 3 deoxy D gluconate 6 phosphotransferase | ATP + 2 keto 3 deoxygluconate => H plus + ADP + 2 Keto 3 deoxy 6 phosphogluconate | cytosol_0 | - | - | -
5D01_Kbase.sbml_R_rxn03884_c0: 2 dehydro 3 deoxy D gluconate 6 phosphate D glyceraldehyde 3 phosphate lyase | 2 Keto 3 deoxy 6 phosphogluconate => Pyruvate + Glyceraldehyde3 phosphate | cytosol_0 | - | - | -
5D01_Kbase.sbml_R_rxn00160_c0: Malate NAD plus oxidoreductase decarboxylating | NAD + D Malate => Pyruvate + NADH + CO2 | cytosol_0 | - | - | -
5D01_Kbase.sbml_R_rxn00083_c0: NADPH NAD plus oxidoreductase | NAD + NADPH => NADH + NADP | cytosol_0 | - | - | -
5D01_Kbase.sbml_R_rxn01388_c0: isocitrate hydro lyase cis aconitate forming | Isocitrate <=> H2O + cis Aconitate | cytosol_0 | - | - | -
5D01_Kbase.sbml_R_rxn00974_c0: citrate hydro lyase cis aconitate forming | Citrate <=> H2O + cis Aconitate | cytosol_0 | - | - | -
5D01_Kbase.sbml_R_rxn05250_c0: FACOAL160ISO | ATP + CoA + fa6 => PPi + AMP + fa6coa | cytosol_0 | - | - | -
5D01_Kbase.sbml_R_rxn10219_c0: isohexadecanoyl 1 acylglycerol 3 phosphate O acyltransferase | fa6coa + 1 isohexadecanoyl sn glycerol 3 phosphate => H plus + CoA + 1 2 diisohexadecanoyl sn glycerol 3 phosphate | cytosol_0 | - | - | -
5D01_Kbase.sbml_R_rxn00642_c0: GDP mannose 4 6 hydro lyase GDP 4 dehydro 6 deoxy D mannose forming | GDP mannose => H2O + GDP 4 dehydro D rhamnose | cytosol_0 | - | - | -
5D01_Kbase.sbml_R_rxn00107_c0: ATP 2 deoxy 5 hydroxymethylcytidine 5 diphosphate phosphotransferase | ATP + 2 Deoxy 5 hydroxymethylcytidine 5 diphosphate => ADP + 2 Deoxy 5 hydroxymethylcytidine 5 triphosphate | cytosol_0 | - | - | -
5D01_Kbase.sbml_R_rxn01218_c0: 2 Deoxycytidine 5 monophosphate phosphohydrolase | H2O + dCMP => Phosphate + Deoxycytidine | cytosol_0 | - | - | -
5D01_Kbase.sbml_R_rxn05334_c0: 3R 3 Hydroxybutanoyl acyl carrier protein hydro lyase | R 3 Hydroxyoctanoyl acyl carrier protein <=> H2O + 2E Octenoyl acp | cytosol_0 | - | - | -
5D01_Kbase.sbml_R_rxn05377_c0: 12 methyl 3 hydroxy tetra decanoyl ACP hydro lyase | 12 methyl 3 hydroxy tetra decanoyl ACP <=> H2O + 12 methyl trans tetra dec 2 enoyl ACP | cytosol_0 | - | - | -
5D01_Kbase.sbml_R_rxn00001_c0: diphosphate phosphohydrolase | PPi + H2O => H plus + 2 Phosphate | cytosol_0 | - | - | -
5D01_Kbase.sbml_R_rxn05369_c0: 8 methyl 3 hydroxy decanoyl ACP hydro lyase | 8 methyl 3 hydroxy decanoyl ACP <=> H2O + 8 methyl trans dec 2 enoyl ACP | cytosol_0 | - | - | -
5D01_Kbase.sbml_R_rxn01203_c0: R01647 | 2 4 Dihydroxyhept 2 enedioate => Pyruvate + 4 Oxobutanoate | cytosol_0 | - | - | -
5D01_Kbase.sbml_R_rxn08296_c0: diacylglycerol kinase n C14 1 | ATP + 1 2 Diacyl sn glycerol ditetradec 7 enoyl => ADP + 1 2 ditetradec 7 enoyl sn glycerol 3 phosphate | cytosol_0 | - | - | -
5D01_Kbase.sbml_R_rxn01962_c0: XTP pyrophosphohydrolase | H2O + XTP => PPi + 2 H plus + XMP | cytosol_0 | - | - | -
5D01_Kbase.sbml_R_rxn10254_c0: anteisoheptadecanoyl Diacylglycerol kinase | ATP + 1 2 Dianteisoheptadecanoyl sn glycerol <=> ADP + 1 2 dianteisoheptadecanoyl sn glycerol 3 phosphate | cytosol_0 | - | - | -
5D01_Kbase.sbml_R_rxn01930_c0: 3 Hydroxy L kynurenine hydrolase | H2O + 3 Hydroxy L kynurenine => H plus + L Alanine + 3 Hydroxyanthranilate | cytosol_0 | - | - | -
5D01_Kbase.sbml_R_rxn00208_c0: Pyridoxamine 5 phosphate oxygen oxidoreductase deaminating | H2O + O2 + Pyridoxamine phosphate => NH3 + H2O2 + Pyridoxal phosphate | cytosol_0 | - | - | -
5D01_Kbase.sbml_R_rxn05386_c0: 5 methyl 3 hydroxy hexanoyl ACP hydro lyase | 5 methyl 3 hydroxy hexanoyl ACP <=> H2O + 5 methyl trans hex 2 enoyl ACP | cytosol_0 | - | - | -
5D01_Kbase.sbml_R_rxn01739_c0: ATP shikimate 3 phosphotransferase | ATP + Shikimate => H plus + ADP + 3 phosphoshikimate | cytosol_0 | - | - | -
5D01_Kbase.sbml_R_rxn00242_c0: guanosine 3 5 bisdiphosphate 3 diphosphohydrolase | H2O + Guanosine 3 5 bisdiphosphate => PPi + GDP | cytosol_0 | - | - | -
5D01_Kbase.sbml_R_rxn05390_c0: 7 methyl 3 hydroxy octanoyl ACP hydro lyase | 7 methyl 3 hydroxy octanoyl ACP <=> H2O + 7 methyl trans oct 2 enoyl ACP | cytosol_0 | - | - | -
5D01_Kbase.sbml_R_rxn00881_c0: 1D myo Inositol 1 phosphate phosphohydrolase | H2O + Inositol 1 phosphate => Phosphate + L Inositol | cytosol_0 | - | - | -
5D01_Kbase.sbml_R_rxn01492_c0: ATP D fructose 1 phosphate 6 phosphotransferase | ATP + D fructose 1 phosphate => H plus + ADP + D fructose 1 6 bisphosphate | cytosol_0 | - | - | -
5D01_Kbase.sbml_R_rxn00549_c0: D Fructose 1 6 bisphosphate 1 phosphohydrolase | H2O + D fructose 1 6 bisphosphate => Phosphate + D fructose 6 phosphate | cytosol_0 | - | - | -
5D01_Kbase.sbml_R_rxn02160_c0: L Histidinol phosphate phosphohydrolase | H2O + L histidinol phosphate => Phosphate + L Histidinol | cytosol_0 | - | - | -
5D01_Kbase.sbml_R_rxn03264_c0: ATP L selenomethione S adenosyltransferase | ATP + H2O + Selenomethionine => PPi + H plus + Phosphate + Se Adenosylselenomethionine | cytosol_0 | - | - | -
5D01_Kbase.sbml_R_rxn05329_c0: 3R 3 Hydroxybutanoyl acyl carrier protein hydro lyase | R 3 Hydroxybutanoyl acyl carrier protein <=> H2O + But 2 enoyl acyl carrier protein | cytosol_0 | - | - | -
5D01_Kbase.sbml_R_rxn07981_c0: 3 hydroxyacyl acyl carrier protein dehydratase n C4 0 | R 3 Hydroxyacyl acyl carrier protein <=> H2O + But 2 enoyl acyl carrier protein | cytosol_0 | - | - | -
5D01_Kbase.sbml_R_rxn12638_c0: methionyl aminopeptidase | H2O + gly pro L => Glycine + L Proline | cytosol_0 | - | - | -
5D01_Kbase.sbml_R_rxn05248_c0: FACOAL150anteiso | ATP + CoA + fa4 => PPi + AMP + fa4coa | cytosol_0 | - | - | -
5D01_Kbase.sbml_R_rxn10218_c0: anteisopentadecanoyl 1 acylglycerol 3 phosphate O acyltransferase | fa4coa + 1 anteisopentadecanoyl sn glycerol 3 phosphate => H plus + CoA + 1 2 dianteisopentadecanoyl sn glycerol 3 phosphate | cytosol_0 | - | - | -
5D01_Kbase.sbml_R_rxn10257_c0: anteisopentadecanoyl Diacylglycerol kinase | ATP + 1 2 Dianteisopentadecanoyl sn glycerol <=> ADP + 1 2 dianteisopentadecanoyl sn glycerol 3 phosphate | cytosol_0 | - | - | -
5D01_Kbase.sbml_R_rxn08078_c0: N Acetyl D glucosamineanhydrousN Acetylmuramyl tetrapeptide beta 1 4 N acetylglucosaminidase | H2O + N Acetyl D glucosamineanhydrousN Acetylmuramyl tetrapeptide <=> N Acetyl D glucosamine + 1 6 anhydrous N Acetylmuramyl tetrapeptide | cytosol_0 | - | - | -
5D01_Kbase.sbml_R_rxn08124_c0: anhydrous N Acetylmuramyl tetrapeptide amidase | H2O + 1 6 anhydrous N Acetylmuramyl tetrapeptide <=> 1 6 anhydrous N Acetylmuramate + L alanine D glutamate meso 2 6 diaminoheptanedioate D alanine | cytosol_0 | - | - | -
5D01_Kbase.sbml_R_rxn08076_c0: N Acetyl D glucosamineanhydrousN Acetylmuramyl tetrapeptide amidase periplasm | H2O + N Acetyl D glucosamineanhydrousN Acetylmuramyl tetrapeptide <=> N Acetyl D glucosamineanhydrousN Acetylmuramic acid + L alanine D glutamate meso 2 6 diaminoheptanedioate D alanine | cytosol_0 | - | - | -
5D01_Kbase.sbml_R_rxn08073_c0: N Acetyl D glucosamineanhydrousN Acetylmuramyl tripeptide amidase periplasm | H2O + N Acetyl D glucosamineanhydrousN Acetylmuramyl tripeptide <=> L alanine D glutamate meso 2 6 diaminoheptanedioate + N Acetyl D glucosamineanhydrousN Acetylmuramic acid | cytosol_0 | - | - | -
5D01_Kbase.sbml_R_rxn08123_c0: anhydrous N Acetylmuramyl tripeptide amidase | H2O + 1 6 anhydrous N Acetylmuramyl tripeptide <=> 1 6 anhydrous N Acetylmuramate + L alanine D glutamate meso 2 6 diaminoheptanedioate | cytosol_0 | - | - | -
5D01_Kbase.sbml_R_rxn08136_c0: 1 6 anhydrous N Acetylmuramate kinase | ATP + H2O + 1 6 anhydrous N Acetylmuramate => ADP + MurNAc 6 phosphate | cytosol_0 | - | - | -
5D01_Kbase.sbml_R_rxn00300_c0: GTP 7 8 8 9 dihydrolase diphosphate forming | 3 H2O + GTP => PPi + 3 H plus + Formate + 2 5 Diamino 6 5 phosphoribosylamino 4 pyrimidineone | cytosol_0 | - | - | -
5D01_Kbase.sbml_R_rxn05335_c0: 3R 3 Hydroxypalmitoyl acyl carrier protein hydro lyase | HMA <=> H2O + 2E Tetradecenoyl acp | cytosol_0 | - | - | -
5D01_Kbase.sbml_R_rxn10256_c0: isopentadecanoyl Diacylglycerol kinase | ATP + 1 2 Diisopentadecanoyl sn glycerol <=> ADP + 1 2 diisopentadecanoyl sn glycerol 3 phosphate | cytosol_0 | - | - | -
5D01_Kbase.sbml_R_rxn00758_c0: sn Glycero 3 phosphocholine glycerophosphohydrolase | H2O + Glycerophosphocholine => H plus + Glycerol 3 phosphate + Choline | cytosol_0 | - | - | -